One subsystem of KBase model GCF_000006605.1, a genome-scale metabolic model of Corynebacterium jeikeium K411: 7 reactions and 4 genes.
The model file names no subsystems; reactions are grouped by the subsystem or pathway that their identifiers have in BiGG, VMH, KEGG or MetaCyc, so a group may be only a fragment of its pathway.

reaction | equation | compartment | EC | gene rule | PMID
5-methyltetrahydrofolate:NADP+ oxidoreductase | NADP + 5-Methyltetrahydrofolate <=> NADPH + H+ + 5-10-Methylenetetrahydrofolate | cytosol | 1.5.1.20 | JK_RS03845 | -
5,10-methylenetetrahydrofolate:NADP+ oxidoreductase | NADP + 5-10-Methylenetetrahydrofolate <=> NADPH + 5-10-Methenyltetrahydrofolate | cytosol | 1.5.1.5 | JK_RS08660 | -
5,10-Methenyltetrahydrofolate 5-hydrolase(decyclizing) | H2O + 5-10-Methenyltetrahydrofolate <=> H+ + 10-Formyltetrahydrofolate | cytosol | 3.5.4.9 | JK_RS04595 or JK_RS08660 | -
Formate:tetrahydrofolate ligase (ADP-forming) | ATP + Formate + Tetrahydrofolate <=> ADP + Phosphate + 10-Formyltetrahydrofolate | cytosol | 6.3.4.3 | JK_RS04595 | -
5-methyltetrahydrofolate:NAD+ oxidoreductase | NAD + 5-Methyltetrahydrofolate <=> NADH + H+ + 5-10-Methylenetetrahydrofolate | cytosol | 1.5.1.20 | JK_RS03845 | -
5,6,7,8-Tetrahydrofolate:NADP+ oxidoreductase | NADP + Tetrahydrofolate <=> NADPH + H+ + Dihydrofolate | cytosol | 1.5.1.3 | JK_RS02275 | -
Dihydrofolate:NADP+ oxidoreductase | NADP + Dihydrofolate <=> NADPH + H+ + Folate | cytosol | 1.5.1.3 | JK_RS02275 | -

Genes: JK_RS03845, JK_RS08660, JK_RS04595, JK_RS02275

Subsystem: One carbon pool by folate